oxalate degradation II in Roseicyclus elongatus
Subsystem of Roseibacterium-elongatum (paromita98/RECONSTRUCTION-OF-GENOME-SCALE-METABOLIC-MODEL), a genome-scale metabolic model of Roseicyclus elongatus. It holds 3 reactions and 2 genes.

1. Succinyl-CoA:oxalate CoA-transferase (rxn01136_c0), EC 2.8.3.2
   H+ + Oxalate + Succinyl-CoA <-> Succinate + Oxalyl-CoA  (cytosol)
   Genes: NZ_CP004372_1_2137017_2135878 or NZ_CP004372_1_842829_841726

2. oxalyl-CoA carboxy-lyase (formyl-CoA-forming) (rxn01395_c0), EC 4.1.1.8
   H+ + Oxalyl-CoA -> CO2 + Formyl-CoA  (cytosol)

3. formyl-CoA:oxalate CoA-transferase (rxn05044_c0), EC 2.8.3.16
   Oxalate + Formyl-CoA <-> Formate + Oxalyl-CoA  (cytosol)